Tryptophan metabolism - Alteromonas sp. D210916BOD_24
KEGG pathway altd00380
Organism: Alteromonas sp. D210916BOD_24 (Prokaryotes > Bacteria > other Gammaproteobacteria > Alteromonas)
Projected from a reference pathway through KEGG orthologs, so not all of it need apply to this organism.
Only part of this genome's gene assignments is listed here.
Class: Metabolism > Amino acid metabolism

## Reactions
- 3-Hydroxyanthranilate => Cinnavalininate. 2 3-Hydroxyanthranilate + 4 Oxygen <=> Cinnavalininate + 2 Superoxide + 2 Hydrogen peroxide + 2 H+ (R02670, EC 1.11.1.21). Catalysed by catalase-peroxidase: katG_1 (D210916_25730), katG_2 (D210916_26880).
- 2-Oxoadipate => Glutaryl-CoA. 2-Oxoadipate + CoA + NAD+ <=> Glutaryl-CoA + CO2 + NADH + H+ (R01933, EC 1.2.1.-). Catalysed by dihydrolipoyl dehydrogenase: lpdA (D210916_06650); 2-oxoglutarate dehydrogenase E2 component (dihydrolipoamide succinyltransferase): odhB (D210916_14250).
- Crotonoyl-CoA => (S)-3-Hydroxybutanoyl-CoA. (S)-3-Hydroxybutanoyl-CoA <=> Crotonoyl-CoA + H2O (R03026, EC 4.2.1.17). Catalysed by 3-hydroxyacyl-CoA dehydrogenase / enoyl-CoA hydratase / 3-hydroxybutyryl-CoA epimerase: fadJ (D210916_21000); 3-hydroxyacyl-CoA dehydrogenase / enoyl-CoA hydratase / 3-hydroxybutyryl-CoA epimerase / enoyl-CoA isomerase: fadB (D210916_02400).
- (S)-3-Hydroxybutanoyl-CoA => Acetoacetyl-CoA. (S)-3-Hydroxybutanoyl-CoA + NAD+ <=> Acetoacetyl-CoA + NADH + H+ (R01975, EC 1.1.1.35). Catalysed by 3-hydroxyacyl-CoA dehydrogenase / enoyl-CoA hydratase / 3-hydroxybutyryl-CoA epimerase: fadJ; 3-hydroxyacyl-CoA dehydrogenase / enoyl-CoA hydratase / 3-hydroxybutyryl-CoA epimerase / enoyl-CoA isomerase: fadB.
- Acetoacetyl-CoA => Acetyl-CoA. 2 Acetyl-CoA <=> CoA + Acetoacetyl-CoA (R00238, EC 2.3.1.9). Catalysed by acetyl-CoA C-acetyltransferase: D210916_17870.
